pyruvate decarboxylation to acetyl CoA in an organism or community that the file does not name
Subsystem of output_orthofinder_from_sf301 (PaulineGHG/aucomana), a genome-scale metabolic model of an organism or community that the file does not name. It holds 3 reactions and 2 genes.

1. pyruvate dehydrogenase (decarboxylase component) (RXN0-1132)
   a [pyruvate dehydrogenase E2 protein] N6-dihydrolipoyl-L-lysine + NAD+ -> a [pyruvate dehydrogenase E2 protein] N6-lipoyl-L-lysine + NADH + H+  (cytosol)
   Genes: (c0145) or (c0142)

2. pyruvate dehydrogenase (d (RXN0-1134)
   pyruvate + a [pyruvate dehydrogenase E2 protein] N6-lipoyl-L-lysine + H+ -> a [pyruvate dehydrogenase E2 protein] N6-S-acetyldihydrolipoyl-L-lysine + CO2  (cytosol)
   Genes: c0142

3. pyruvate dehydrogenase (d (RXN0-1133)
   CoA + a [pyruvate dehydrogenase E2 protein] N6-S-acetyldihydrolipoyl-L-lysine -> acetyl-CoA + a [pyruvate dehydrogenase E2 protein] N6-dihydrolipoyl-L-lysine  (cytosol)
   Genes: c0142